Cardiolipin Biosynthesis CL(11:0/11:0/19:0/20:0) (SMP0606380)

Organism: Rattus norvegicus
Category: Metabolite Pathway / Metabolic
Propagated by homology from SMP0182640

Description:
Cardiolipin (CL) is an important component of the inner mitochondrial membrane where it constitutes about 20% of the total lipid composition. It is essential for the optimal function of numerous enzymes that are involved in mitochondrial energy metabolism (Wikipedia). Cardiolipin biosynthesis occurs mainly in the mitochondria, but there also exists an alternative synthesis route for CDP-diacylglycerol that takes place in the endoplasmic reticulum. This second route may supplement this pathway. All membrane-localized enzymes are coloured dark green in the image. First, dihydroxyacetone phosphate (or glycerone phosphate) from glycolysis is used by the cytosolic enzyme glycerol-3-phosphate dehydrogenase [NAD(+)] to synthesize sn-glycerol 3-phosphate. Second, the mitochondrial outer membrane enzyme glycerol-3-phosphate acyltransferase esterifies an acyl-group to the sn-1 position of sn-glycerol 3-phosphate to form 1-acyl-sn-glycerol 3-phosphate (lysophosphatidic acid or LPA). Third, the enzyme 1-acyl-sn-glycerol-3-phosphate acyltransferase converts LPA into phosphatidic acid (PA or 1,2-diacyl-sn-glycerol 3-phosphate) by esterifying an acyl-group to the sn-2 position of the glycerol backbone. PA is then transferred to the inner mitochondrial membrane to continue cardiolipin synthesis. Fourth, magnesium-dependent phosphatidate cytidylyltransferase catalyzes the conversion of PA into CDP-diacylglycerol. Fifth, CDP-diacylglycerol--glycerol-3-phosphate 3-phosphatidyltransferase synthesizes phosphatidylglycerophosphate (PGP). Sixth, phosphatidylglycerophosphatase and protein-tyrosine phosphatase dephosphorylates PGP to form phosphatidylglycerol (PG). Last, cardiolipin synthase catalyzes the synthesis of cardiolipin by transferring a phosphatidyl group from a second CDP-diacylglycerol to PG. It requires a divalent metal cation cofactor.

References:
PMID 15057822, PMID 22673903, PMID 15489334, PMID 15632090